Transport, Outer Membrane in Escherichia coli str. K-12 substr. MG1655
Subsystem of lacAnaerobicNH4 (SBRG/MetPath), a genome-scale metabolic model of Escherichia coli str. K-12 substr. MG1655. It holds 46 reactions and 24 genes.

reaction | equation | compartment | EC | gene rule | PMID
14GLUCANtexi: 1,4-alpha-D-glucan transport via diffusion (extracellular to periplasm) irreversible | 1,4-alpha-D-glucan [extracellular space] → 1,4-alpha-D-glucan [periplasm] | several | 2.4.1.161 | lamB [b4036] | -
ACNAMtex: N-acetylneuraminate transport via diffusion (extracellular to periplasm) | N-Acetylneuraminate [extracellular space] ⇌ N-Acetylneuraminate [periplasm] | several | - | nanC [b4311] or ompF [b0929] or ompC [b2215] | -
ADNtex: Adenosine transport via diffusion (extracellular to periplasm) | Adenosine [extracellular space] ⇌ Adenosine [periplasm] | several | - | tsx [b0411] | -
ADOCBLtonex: Adenosylcobalimin transport via ton system (extermal) | Adenosylcobalamin [extracellular space] + H+ [periplasm] → H+ [cytosol] + Adenosylcobalamin [periplasm] | several | - | btuB [b3966] and (tonB [b1252] and exbD [b3005] and exbB [b3006]) | -
ARBTNtex: Aerobactin secretion (to extracellular) | Aerobactin minus Fe3 [periplasm] + H+ [periplasm] → H+ [cytosol] + Aerobactin minus Fe3 [extracellular space] | several | - | - | -
ARBTNtonex: Aerobactin transport via ton system (extracellular) | Aerobactin [extracellular space] + H+ [periplasm] → H+ [cytosol] + Aerobactin [periplasm] | several | - | - | -
CBItonex: Cobinamide transport via ton system (extermal) | Cobinamide [extracellular space] + H+ [periplasm] → H+ [cytosol] + Cobinamide [periplasm] | several | - | btuB [b3966] and (tonB [b1252] and exbD [b3005] and exbB [b3006]) | -
CBL1tonex: Cob(1)alamin transport via ton system (extermal) | Cob(I)alamin [extracellular space] + H+ [periplasm] → H+ [cytosol] + Cob(I)alamin [periplasm] | several | - | btuB [b3966] and (tonB [b1252] and exbD [b3005] and exbB [b3006]) | -
CMtpp: Chloramphenicol transport via TolC system | Chloramphenicol [periplasm] + H+ [periplasm] → H+ [cytosol] + Chloramphenicol [extracellular space] | several | - | (acrA [b0463] and acrB [b0462] and tolC [b3035]) or (acrA [b0463] and acrD [b2470] and tolC [b3035]) | -
CPGNtonex: Coprogen transport via ton system (extracellular) | Coprogen [extracellular space] + H+ [periplasm] → H+ [cytosol] + Coprogen [periplasm] | several | - | fhuE [b1102] and (tonB [b1252] and exbD [b3005] and exbB [b3006]) | -
CUt3: Copper transport out via proton antiport | Cu+ [cytosol] + H+ [extracellular space] → H+ [cytosol] + Cu+ [extracellular space] | several | - | cusC [b0572] and cusF [b0573] and cusB [b0574] and cusA [b0575] | -
DADNtex: Deoxyadenosine transport via diffusion (extracellular to periplasm) | Deoxyadenosine [extracellular space] ⇌ Deoxyadenosine [periplasm] | several | - | tsx [b0411] | -
DCYTtex: Deoxycytidine transport via diffusion (extracellular to periplasm) | Deoxycytidine [extracellular space] ⇌ Deoxycytidine [periplasm] | several | - | tsx [b0411] | -
DDCAtexi: Fatty acid (dodecanoate) transport via facilitated irreversible diffusion (extracellular to periplasm) | Dodecanoate (n-C12:0) [extracellular space] → Dodecanoate (n-C12:0) [periplasm] | several | - | fadL [b2344] | -
DOXRBCNtpp: Doxorubicin transport via TolC system | Doxorubicin [periplasm] + H+ [periplasm] → H+ [cytosol] + Doxorubicin [extracellular space] | several | - | (acrA [b0463] and acrB [b0462] and tolC [b3035]) or (acrA [b0463] and acrD [b2470] and tolC [b3035]) | -
DURItex: Deoxyuridine transport via diffusion (extracellular to periplasm) | Deoxyuridine [extracellular space] ⇌ Deoxyuridine [periplasm] | several | - | tsx [b0411] | -
FE3DCITtonex: Ferric-dicitrate transport via ton system (extracellular) | Fe(III)dicitrate [extracellular space] + H+ [periplasm] → H+ [cytosol] + Fe(III)dicitrate [periplasm] | several | - | fecA [b4291] and (tonB [b1252] and exbD [b3005] and exbB [b3006]) | -
FE3DHBZStonex: Ferric 2,3-dihydroxybenzoylserine transport via ton system (extracellular) | Ferric 2,3-dihydroxybenzoylserine [extracellular space] + H+ [periplasm] → H+ [cytosol] + Ferric 2,3-dihydroxybenzoylserine [periplasm] | several | - | (fiu [b0805] and (tonB [b1252] and exbD [b3005] and exbB [b3006])) or (cirA [b2155] and (tonB [b1252] and exbD [b3005] and exbB [b3006])) | -
FE3HOXtonex: Fe(III)hydroxamine transport via ton system (extracellular) | Fe(III)hydroxamate [extracellular space] + H+ [periplasm] → H+ [cytosol] + Fe(III)hydroxamate [periplasm] | several | - | fhuA [b0150] and (tonB [b1252] and exbD [b3005] and exbB [b3006]) | -
FECRMtonex: Ferrichrome transport via ton system (extracellular) | Ferrichrome [extracellular space] + H+ [periplasm] → H+ [cytosol] + Ferrichrome [periplasm] | several | - | fhuA [b0150] and (tonB [b1252] and exbD [b3005] and exbB [b3006]) | -
FEENTERtonex: Fe-enterobactin transport via ton system (extracellular) | Fe-enterobactin [extracellular space] + H+ [periplasm] → H+ [cytosol] + Fe-enterobactin [periplasm] | several | - | fepA [b0584] and (tonB [b1252] and exbD [b3005] and exbB [b3006]) | -
FEOXAMtonex: Ferroxamine transport via ton system (extracellular) | Ferroxamine [extracellular space] + H+ [periplasm] → H+ [cytosol] + Ferroxamine [periplasm] | several | - | fhuA [b0150] and (tonB [b1252] and exbD [b3005] and exbB [b3006]) | -
FUSAtpp: Fusidic acid transport via TolC system | Fusidic acid [periplasm] + H+ [periplasm] → H+ [cytosol] + Fusidic acid [extracellular space] | several | - | (acrA [b0463] and acrB [b0462] and tolC [b3035]) or (acrA [b0463] and acrD [b2470] and tolC [b3035]) | -
GLCtex_copy2: Glucose transport via diffusion (extracellular to periplasm) | D-Glucose [extracellular space] → D-Glucose [periplasm] | several | - | lamB [b4036] | -
GUAtex: Guanine transport via diffusion (extracellular to periplasm) | Guanine [extracellular space] ⇌ Guanine [periplasm] | several | - | tsx [b0411] | -
HDCAtexi: Hexadecanoate transport via facilitated irreversible diffusion (extracellular to periplasm) | Hexadecanoate (n-C16:0) [extracellular space] → Hexadecanoate (n-C16:0) [periplasm] | several | - | fadL [b2344] | -
HDCEAtexi: Hexadecenoate transport via facilitated irreversible diffusion (extracellular to periplasm) | Hexadecenoate (n-C16:1) [extracellular space] → Hexadecenoate (n-C16:1) [periplasm] | several | - | fadL [b2344] | -
INStex: Inosine transport via diffusion (extracellular to periplasm) | Inosine [extracellular space] ⇌ Inosine [periplasm] | several | - | tsx [b0411] | -
MALTHXtexi: Maltohexaose transport via diffusion (extracellular to periplasm) irreversible | Maltohexaose [extracellular space] → Maltohexaose [periplasm] | several | - | lamB [b4036] | -
MALTPTtexi: MaltopentaoseMaltotriose transport via diffusion (extracellular to periplasm) irreversible | Maltopentaose [extracellular space] → Maltopentaose [periplasm] | several | - | lamB [b4036] | -
MALTTRtexi: Maltotriose transport via diffusion (extracellular to periplasm) irreversible | Maltotriose [extracellular space] → Maltotriose [periplasm] | several | - | lamB [b4036] | -
MALTTTRtexi: MaltotetraoseMaltotriose transport via diffusion (extracellular to periplasm) irreversible | Maltotetraose [extracellular space] → Maltotetraose [periplasm] | several | - | lamB [b4036] | -
MALTtexi: MaltoseMaltotriose transport via diffusion (extracellular to periplasm) irreversible | Maltose [extracellular space] → Maltose [periplasm] | several | - | lamB [b4036] | -
MINCYCtpp: Minocycline transport via TolC system | H+ [periplasm] + Minocycline [periplasm] → H+ [cytosol] + Minocycline [extracellular space] | several | - | (acrA [b0463] and acrB [b0462] and tolC [b3035]) or (acrA [b0463] and acrD [b2470] and tolC [b3035]) | -
MINOHPtexi: Myo-inositol phosphate transport via diffusion (extracellular to periplasm) | Myo-Inositol hexakisphosphate [extracellular space] → Myo-Inositol hexakisphosphate [periplasm] | several | - | - | -
OCDCAtexi: Octadecanoate transport via facilitated irreversible diffusion (extracellular to periplasm) | Octadecanoate (n-C18:0) [extracellular space] → Octadecanoate (n-C18:0) [periplasm] | several | - | fadL [b2344] | -
OCDCEAtexi: Octadecenoate (n-C18:1) transport via facilitated irreversible diffusion (extracellular to periplasm) | Octadecenoate (n-C18:1) [extracellular space] → Octadecenoate (n-C18:1) [periplasm] | several | - | fadL [b2344] | -
PHEMEtiex: Protoheme transport irreversible out via diffusion (periplasm to extracellular) | Protoheme [periplasm] → Protoheme [extracellular space] | several | - | - | -
TTDCAtexi: Tetradecanoate transport via facilitated irreversible diffusion (extracellular to periplasm) | Tetradecanoate (n-C14:0) [extracellular space] → Tetradecanoate (n-C14:0) [periplasm] | several | - | fadL [b2344] | -
TTDCEAtexi: Tetradecenoate transport via facilitated irreversible diffusion (extracellular to periplasm) | Tetradecenoate (n-C14:1) [extracellular space] → Tetradecenoate (n-C14:1) [periplasm] | several | - | fadL [b2344] | -
TTRCYCtpp: Tetracycline transport via TolC system | H+ [periplasm] + Tetracycline [periplasm] → H+ [cytosol] + Tetracycline [extracellular space] | several | - | (acrA [b0463] and acrB [b0462] and tolC [b3035]) or (acrA [b0463] and acrD [b2470] and tolC [b3035]) | -
URItex: Uridine transport via diffusion (extracellular to periplasm) | Uridine [extracellular space] ⇌ Uridine [periplasm] | several | - | tsx [b0411] | -
NOVBCNtex: Novobiocin transport via diffusion (extracellular to periplasm) | Novobiocin [extracellular space] ⇌ Novobiocin [periplasm] | several | - | none (spontaneous) | -
NOVBCNtpp: Novobiocin transport via TolC system | H+ [periplasm] + Novobiocin [periplasm] → H+ [cytosol] + Novobiocin [extracellular space] | several | - | (acrA [b0463] and acrB [b0462] and tolC [b3035]) or (acrA [b0463] and acrD [b2470] and tolC [b3035]) | -
RFAMPtex: Rifampin transport via diffusion (extracellular to periplasm) | Rifampin [extracellular space] ⇌ Rifampin [periplasm] | several | - | none (spontaneous) | -
RFAMPtpp: Rifampin transport via TolC system | H+ [periplasm] + Rifampin [periplasm] → H+ [cytosol] + Rifampin [extracellular space] | several | - | (acrA [b0463] and acrB [b0462] and tolC [b3035]) or (acrA [b0463] and acrD [b2470] and tolC [b3035]) | -

Genes: lamB, nanC, ompF, ompC, tsx, btuB, tonB, exbD, exbB, acrA, acrB, tolC, acrD, fhuE, cusC, cusF, cusB, cusA, fadL, fecA, fiu, cirA, fhuA, fepA